One subsystem of 1163739.3 (emmamglass/PATHGENN), a genome-scale metabolic model of Helicobacter pylori Shi417: 7 reactions and 8 genes.
The model file names no subsystems; reactions are grouped by the subsystem or pathway that their identifiers have in BiGG, VMH, KEGG or MetaCyc, so a group may be only a fragment of its pathway.
The model names genes by KEGG entries, such as hhr:HPSH417_00955. These are probably homologs, not this organism's own genes.

- Succinate + Q ⇌ Fumarate + QH2 in the cytosol. Complex_II (EC 1.3.5.1), encoded by hhr:HPSH417_00955 or hhr:HPSH417_00965 or hhe:HH_1813 or hhq:HPSH169_00945.
- L-Malate ⇌ H2O + Fumarate in the cytosol. Fumarate Hydratase (EC 4.2.1.2), encoded by hps:HPSH_06850.
- H2O + Acetyl-CoA + Oxaloacetate → Citrate + CoA + H+ in the cytosol. Citrate Synthase (EC 2.3.3.1, 2.3.3.16, 2.3.3.3), encoded by hhr:HPSH417_00115.
- Citrate ⇌ H2O + cis-Aconitate in the cytosol. Aconitate Hydratase (EC 4.2.1.3, 4.2.1.4), encoded by hhr:HPSH417_03775.
- cis-Aconitate + H2O ⇌ Isocitrate in the cytosol. Aconitate Hydratase, Cytoplasmic, Putative / Citrate Hydro-Lyase/Aconitase, Putative (EC 4.2.1.3), encoded by hhr:HPSH417_03775.
- Isocitrate + NADP ⇌ NADPH + H+ + Oxalosuccinate in the cytosol. Isocitrate:Nadp+ Oxidoreductase (EC 1.1.1.42), encoded by hhr:HPSH417_00120.
- Oxalosuccinate + H+ → CO2 + 2-Oxoglutarate in the cytosol. IDH (ambiguous) (EC 1.1.1.42, 4.1.1.-), encoded by hhr:HPSH417_00120.

Subsystem: Citrate cycle (TCA cycle)